One subsystem of Cecum.out.p_ctg.gfa.seq.fa.len.circular.fa.085 (ParkinsonLab/ChickenGIT_modeling), a genome-scale metabolic model of an organism or community that the file does not name: 3 reactions and 1 gene.

1. 3-oxoadipate:NAD+ oxidoreductase, EC 1.3.1.32
   H+ + NADH + Maleylacetate => NAD + 3-Oxoadipate  (cytosol)
   Genes: Cecum_out_p_ctg_gfa_seq_fa_len_circular__917470_916046

2. 3-oxoadipate:NADP+ oxidoreductase, EC 1.3.1.32
   H+ + NADPH + Maleylacetate => NADP + 3-Oxoadipate  (cytosol)
   Genes: Cecum_out_p_ctg_gfa_seq_fa_len_circular__917470_916046

3. maleylacetate reductase, EC 1.3.1.32
   H+ + NADH + 5-Methylmaleylacetate => NAD + 2-Methyl-3-oxoadipate  (cytosol)
   Genes: Cecum_out_p_ctg_gfa_seq_fa_len_circular__917470_916046

Subsystem: 2,4,5-trichlorophenoxyacetate degradation